B_bin.2 (SizheQiu/OralMicroIX): Nucleotide Metabolism
Organism: an organism or community that the file does not name
15 reactions and 6 genes.
The model file names no subsystems; reactions are grouped by the subsystem or pathway that their identifiers have in BiGG, VMH, KEGG or MetaCyc, so a group may be only a fragment of its pathway.

reaction | equation | compartment | EC | gene rule | PMID
Adenylate kinase (Inorganic triphosphate) | AMP + Inorganic triphosphate ⇌ ADP + Diphosphate | cytosol | 2.7.4.3 | k141_2906719_length_37911_cov_9_9531_19 | -
Aspartate carbamoyltransferase | L-Aspartate + Carbamoyl phosphate → N-Carbamoyl-L-aspartate + H+ + Phosphate | cytosol | - | k141_1048268_length_102971_cov_9_9961_23 | -
CMP deaminase | CMP + H2O + H+ → Ammonium + UMP | cytosol | 3.5.4.12 | k141_3003755_length_39704_cov_10_9418_21 | -
Dihydoorotic acid dehydrogenase NAD | (S)-Dihydroorotate + NAD+ → H+ + NADH + Orotate | cytosol | - | k141_1048268_length_102971_cov_9_9961_28 | -
Deoxyuridine phosphorylase | Deoxyuridine + Phosphate ⇌ 2-Deoxy-D-ribose 1-phosphate + Uracil | cytosol | - | k141_1496040_length_13501_cov_8_0000_4 | -
Purine-nucleoside phosphorylase (Deoxyadenosine) | Deoxyadenosine + Phosphate ⇌ 2-Deoxy-D-ribose 1-phosphate + Adenine | cytosol | - | k141_1496040_length_13501_cov_8_0000_4 | -
Purine-nucleoside phosphorylase (Deoxyguanosine) | Deoxyguanosine + Phosphate ⇌ 2-Deoxy-D-ribose 1-phosphate + Guanine | cytosol | - | k141_1496040_length_13501_cov_8_0000_4 | -
Purine-nucleoside phosphorylase (Deoxyinosine) | Deoxyinosine + Phosphate ⇌ 2-Deoxy-D-ribose 1-phosphate + Hypoxanthine | cytosol | - | k141_1496040_length_13501_cov_8_0000_4 | -
Purine-nucleoside phosphorylase (Inosine) | Inosine + Phosphate ⇌ Hypoxanthine + Alpha-D-Ribose 1-phosphate | cytosol | - | k141_1496040_length_13501_cov_8_0000_4 | -
Purine-nucleoside phosphorylase (Adenosine) | Adenosine + Phosphate ⇌ Adenine + Alpha-D-Ribose 1-phosphate | cytosol | - | k141_1496040_length_13501_cov_8_0000_4 | -
Purine-nucleoside phosphorylase (Xanthosine) | Phosphate + Xanthosine ⇌ Alpha-D-Ribose 1-phosphate + Xanthine | cytosol | - | k141_1496040_length_13501_cov_8_0000_4 | -
Pyrimidine-nucleoside phosphorylase (cytosine) | Cytidine + Phosphate ⇌ Cytosine + Alpha-D-Ribose 1-phosphate | cytosol | - | - | -
5-Methylcytosine aminohydrolase | 5-Methylcytosine + H2O + H+ → Ammonium + Thymine | cytosol | 3.5.4.1 | k141_3003755_length_39704_cov_10_9418_2 | -
NAD kinase dTTP | DTTP + NAD+ ⇌ DTDP + NADP+ + H+ | cytosol | - | - | -
Purine-nucleoside phosphorylase (Guanosine) | Guanosine + Phosphate → Guanine + Alpha-D-Ribose 1-phosphate | cytosol | - | k141_1496040_length_13501_cov_8_0000_4 | -

Genes: k141_2906719_length_37911_cov_9_9531_19, k141_1048268_length_102971_cov_9_9961_23, k141_3003755_length_39704_cov_10_9418_21, k141_1048268_length_102971_cov_9_9961_28, k141_1496040_length_13501_cov_8_0000_4, k141_3003755_length_39704_cov_10_9418_2